Transport reactions in Homo sapiens (part 9 of 21)
Subsystem of blankName (saracardoso/Metabolic_Models), a genome-scale metabolic model of Homo sapiens. It holds 4034 reactions and 586 genes.

1269. MAR05667
   Na+ [extracellular] + phenylalanine [cytosol] + tryptophan [extracellular] → Na+ [cytosol] + phenylalanine [extracellular] + tryptophan [cytosol]
   Genes: SLC7A6 or SLC7A5
   Evidence: PMID 14770309, 14770310
   MetaNetX MNXR105679

1270. MAR05683
   Na+ [extracellular] + phenylalanine [extracellular] + tyrosine [cytosol] → Na+ [cytosol] + phenylalanine [cytosol] + tyrosine [extracellular]
   Genes: SLC7A6
   Evidence: PMID 14770309, 14770310
   MetaNetX MNXR105695

1271. MAR05698
   Na+ [extracellular] + phenylalanine [cytosol] + tyrosine [extracellular] → Na+ [cytosol] + phenylalanine [extracellular] + tyrosine [cytosol]
   Genes: SLC7A6
   Evidence: PMID 14770309, 14770310
   MetaNetX MNXR105710

1272. MAR05686
   Na+ [extracellular] + phenylalanine [extracellular] + proline [cytosol] → Na+ [cytosol] + phenylalanine [cytosol] + proline [extracellular]
   Genes: SLC7A6
   Evidence: PMID 14770309, 14770310
   MetaNetX MNXR105698

1273. MAR05743
   Na+ [extracellular] + phenylalanine [cytosol] + proline [extracellular] → Na+ [cytosol] + phenylalanine [extracellular] + proline [cytosol]
   Genes: SLC7A6
   Evidence: PMID 14770309, 14770310
   MetaNetX MNXR105750

1274. MAR05688
   Na+ [extracellular] + phenylalanine [extracellular] + valine [cytosol] → Na+ [cytosol] + phenylalanine [cytosol] + valine [extracellular]
   Genes: SLC7A6
   Evidence: PMID 14770309, 14770310
   MetaNetX MNXR105700

1275. MAR05773
   Na+ [extracellular] + phenylalanine [cytosol] + valine [extracellular] → Na+ [cytosol] + phenylalanine [extracellular] + valine [cytosol]
   Genes: SLC7A6
   Evidence: PMID 14770309, 14770310
   MetaNetX MNXR105775

1276. MAR05689
   Na+ [extracellular] + phenylalanine [extracellular] + threonine [cytosol] → Na+ [cytosol] + phenylalanine [cytosol] + threonine [extracellular]
   Genes: SLC7A6
   Evidence: PMID 14770309, 14770310
   MetaNetX MNXR105701

1277. MAR05788
   Na+ [extracellular] + phenylalanine [cytosol] + threonine [extracellular] → Na+ [cytosol] + phenylalanine [extracellular] + threonine [cytosol]
   Genes: SLC7A6
   Evidence: PMID 14770309, 14770310
   MetaNetX MNXR105787

1278. MAR05857
   lysine [cytosol] + Na+ [extracellular] + phenylalanine [extracellular] → lysine [extracellular] + Na+ [cytosol] + phenylalanine [cytosol]
   Genes: SLC7A6
   Evidence: PMID 14770309, 14770310
   MetaNetX MNXR105853

1279. MAR05910
   lysine [extracellular] + serine [cytosol] → lysine [cytosol] + serine [extracellular]
   Genes: SLC7A9 and SLC7A6 and SLC3A1
   Evidence: PMID 14770309, 14770310
   MetaNetX MNXR105906

1280. MAR05842
   lysine [cytosol] + Na+ [extracellular] + serine [extracellular] → lysine [extracellular] + Na+ [cytosol] + serine [cytosol]
   Genes: SLC7A6 or SLC3A1 or SLC7A7
   Evidence: PMID 14770309, 14770310
   MetaNetX MNXR104345

1281. MAR05911
   lysine [extracellular] + methionine [cytosol] → lysine [cytosol] + methionine [extracellular]
   Genes: SLC7A9 and SLC7A6 and SLC3A1
   Evidence: PMID 14770309, 14770310
   MetaNetX MNXR105907

1282. MAR05847
   lysine [cytosol] + methionine [extracellular] + Na+ [extracellular] → lysine [extracellular] + methionine [cytosol] + Na+ [cytosol]
   Genes: SLC7A6
   Evidence: PMID 14770309, 14770310
   MetaNetX MNXR105843

1283. MAR05912
   lysine [extracellular] + tryptophan [cytosol] → lysine [cytosol] + tryptophan [extracellular]
   Genes: SLC7A9 and SLC7A6 and SLC3A1
   Evidence: PMID 14770309, 14770310
   MetaNetX MNXR105908

1284. MAR05852
   lysine [cytosol] + Na+ [extracellular] + tryptophan [extracellular] → lysine [extracellular] + Na+ [cytosol] + tryptophan [cytosol]
   Genes: SLC7A6
   Evidence: PMID 14770309, 14770310
   MetaNetX MNXR105848

1285. MAR05913
   lysine [extracellular] + phenylalanine [cytosol] → lysine [cytosol] + phenylalanine [extracellular]
   Genes: SLC7A9 and SLC7A6 and SLC3A1
   Evidence: PMID 14770309, 14770310
   MetaNetX MNXR105909

1286. MAR05862
   lysine [cytosol] + Na+ [extracellular] + tyrosine [extracellular] → lysine [extracellular] + Na+ [cytosol] + tyrosine [cytosol]
   Genes: SLC7A6
   Evidence: PMID 14770309, 14770310
   MetaNetX MNXR105858

1287. MAR05914
   lysine [extracellular] + tyrosine [cytosol] → lysine [cytosol] + tyrosine [extracellular]
   Genes: SLC7A9 and SLC7A6 and SLC3A1
   Evidence: PMID 14770309, 14770310
   MetaNetX MNXR105910

1288. MAR05877
   lysine [cytosol] + Na+ [extracellular] + proline [extracellular] → lysine [extracellular] + Na+ [cytosol] + proline [cytosol]
   Genes: SLC7A6
   Evidence: PMID 14770309, 14770310
   MetaNetX MNXR105873

1289. MAR05917
   lysine [extracellular] + proline [cytosol] → lysine [cytosol] + proline [extracellular]
   Genes: SLC7A9 and SLC7A6 and SLC3A1
   Evidence: PMID 14770309, 14770310
   MetaNetX MNXR105913

1290. MAR05887
   lysine [cytosol] + Na+ [extracellular] + valine [extracellular] → lysine [extracellular] + Na+ [cytosol] + valine [cytosol]
   Genes: SLC7A6
   Evidence: PMID 14770309, 14770310
   MetaNetX MNXR105883

1291. MAR05919
   lysine [extracellular] + valine [cytosol] → lysine [cytosol] + valine [extracellular]
   Genes: SLC7A9 and SLC7A6 and SLC3A1
   Evidence: PMID 14770309, 14770310
   MetaNetX MNXR105915

1292. MAR05892
   lysine [cytosol] + Na+ [extracellular] + threonine [extracellular] → lysine [extracellular] + Na+ [cytosol] + threonine [cytosol]
   Genes: SLC7A6
   Evidence: PMID 14770309, 14770310
   MetaNetX MNXR105888

1293. MAR05920
   lysine [extracellular] + threonine [cytosol] → lysine [cytosol] + threonine [extracellular]
   Genes: SLC7A9 and SLC7A6 and SLC3A1
   Evidence: PMID 14770309, 14770310
   MetaNetX MNXR105916

1294. MAR06302
   lysine [cytosol] + ornithine [mitochondria] + H+ [inner mitochondria] → H+ [mitochondria] + lysine [mitochondria] + ornithine [cytosol]
   Genes: SLC25A15 or SLC25A2
   Evidence: PMID 14598172
   MetaNetX MNXR106282

1295. MAR06301
   lysine [mitochondria] + ornithine [cytosol] + H+ [inner mitochondria] → H+ [mitochondria] + lysine [cytosol] + ornithine [mitochondria]
   Genes: SLC25A15 or SLC25A2
   Evidence: PMID 14598172
   MetaNetX MNXR106276

1296. MAR08016
   lysine [cytosol] → lysine [peroxisome]
   MetaNetX MNXR101269

1297. MAR08918
   lysine [cytosol] ⇌ lysine [nucleus]
   MetaNetX MNXR101269

1298. MAR05105
   H+ [cytosol] + ornithine [mitochondria] → H+ [mitochondria] + ornithine [cytosol]
   Genes: SLC25A15 or SLC25A2
   Evidence: PMID 14598172, 8132483

1299. MAR05864
   Na+ [extracellular] + ornithine [cytosol] + tyrosine [extracellular] → Na+ [cytosol] + ornithine [extracellular] + tyrosine [cytosol]
   Genes: SLC7A6
   Evidence: PMID 14770309, 14770310
   MetaNetX MNXR105860

1300. MAR05944
   ornithine [extracellular] + tryptophan [cytosol] → ornithine [cytosol] + tryptophan [extracellular]
   Genes: SLC7A9 and SLC7A6 and SLC3A1
   Evidence: PMID 14770309, 14770310
   MetaNetX MNXR105939

1301. MAR05879
   Na+ [extracellular] + ornithine [cytosol] + proline [extracellular] → Na+ [cytosol] + ornithine [extracellular] + proline [cytosol]
   Genes: SLC7A6
   Evidence: PMID 14770309, 14770310
   MetaNetX MNXR105875

1302. MAR05945
   ornithine [extracellular] + phenylalanine [cytosol] → ornithine [cytosol] + phenylalanine [extracellular]
   Genes: SLC7A9 and SLC7A6 and SLC3A1
   Evidence: PMID 14770309, 14770310
   MetaNetX MNXR105940

1303. MAR05889
   Na+ [extracellular] + ornithine [cytosol] + valine [extracellular] → Na+ [cytosol] + ornithine [extracellular] + valine [cytosol]
   Genes: SLC7A6
   Evidence: PMID 14770309, 14770310
   MetaNetX MNXR105885

1304. MAR05946
   ornithine [extracellular] + tyrosine [cytosol] → ornithine [cytosol] + tyrosine [extracellular]
   Genes: SLC7A9 and SLC7A6 and SLC3A1
   Evidence: PMID 14770309, 14770310
   MetaNetX MNXR105941

1305. MAR05894
   Na+ [extracellular] + ornithine [cytosol] + threonine [extracellular] → Na+ [cytosol] + ornithine [extracellular] + threonine [cytosol]
   Genes: SLC7A6
   Evidence: PMID 14770309, 14770310
   MetaNetX MNXR105890

1306. MAR05949
   ornithine [extracellular] + proline [cytosol] → ornithine [cytosol] + proline [extracellular]
   Genes: SLC7A9 and SLC7A6 and SLC3A1
   Evidence: PMID 14770309, 14770310
   MetaNetX MNXR105943

1307. MAR05527
   proline [cytosol] + tryptophan [extracellular] ⇌ proline [extracellular] + tryptophan [cytosol]
   Genes: SLC7A5 or ABCA1
   Evidence: PMID 14770309, 14770310
   MetaNetX MNXR105565

1308. MAR05544
   proline [cytosol] + tyrosine [extracellular] ⇌ proline [extracellular] + tyrosine [cytosol]
   Genes: SLC7A5
   Evidence: PMID 14770309, 14770310
   MetaNetX MNXR105575

1309. MAR05564
   proline [cytosol] + valine [extracellular] ⇌ proline [extracellular] + valine [cytosol]
   Genes: SLC7A5
   Evidence: PMID 14770309, 14770310
   MetaNetX MNXR105593

1310. MAR05565
   proline [cytosol] + threonine [extracellular] ⇌ proline [extracellular] + threonine [cytosol]
   Genes: SLC7A5
   Evidence: PMID 14770309, 14770310
   MetaNetX MNXR105594

1311. MAR05740
   Na+ [extracellular] + proline [extracellular] + serine [cytosol] → Na+ [cytosol] + proline [cytosol] + serine [extracellular]
   Genes: SLC7A6
   Evidence: PMID 14770309, 14770310
   MetaNetX MNXR105747

1312. MAR05641
   Na+ [extracellular] + proline [cytosol] + serine [extracellular] → Na+ [cytosol] + proline [extracellular] + serine [cytosol]
   Genes: SLC7A6 or SLC7A5
   Evidence: PMID 14770309, 14770310
   MetaNetX MNXR105655

1313. MAR05741
   methionine [cytosol] + Na+ [extracellular] + proline [extracellular] → methionine [extracellular] + Na+ [cytosol] + proline [cytosol]
   Genes: SLC7A6
   Evidence: PMID 14770309, 14770310
   MetaNetX MNXR105748

1314. MAR05656
   methionine [extracellular] + Na+ [extracellular] + proline [cytosol] → methionine [cytosol] + Na+ [cytosol] + proline [extracellular]
   Genes: SLC7A6 or SLC7A5
   Evidence: PMID 14770309, 14770310
   MetaNetX MNXR105668

1315. MAR05771
   methionine [cytosol] + Na+ [extracellular] + valine [extracellular] → methionine [extracellular] + Na+ [cytosol] + valine [cytosol]
   Genes: SLC7A6
   Evidence: PMID 14770309, 14770310
   MetaNetX MNXR105773

1316. MAR05658
   methionine [extracellular] + Na+ [extracellular] + valine [cytosol] → methionine [cytosol] + Na+ [cytosol] + valine [extracellular]
   Genes: SLC7A6 or SLC7A5
   Evidence: PMID 14770309, 14770310
   MetaNetX MNXR105670

1317. MAR05786
   methionine [cytosol] + Na+ [extracellular] + threonine [extracellular] → methionine [extracellular] + Na+ [cytosol] + threonine [cytosol]
   Genes: SLC7A6
   Evidence: PMID 14770309, 14770310
   MetaNetX MNXR105785

1318. MAR05659
   methionine [extracellular] + Na+ [extracellular] + threonine [cytosol] → methionine [cytosol] + Na+ [cytosol] + threonine [extracellular]
   Genes: SLC7A6 or SLC7A5
   Evidence: PMID 14770309, 14770310
   MetaNetX MNXR105671

1319. MAR05112
   methionine [cytosol] → methionine [mitochondria]
   Evidence: PMID 911815, 12930836, 16288981
   MetaNetX MNXR101493

1320. MAR05091
   threonine [extracellular] → threonine [cytosol]
   Genes: (SLC7A8 and SLC3A2) or SLC7A2 or SLC7A5 or SLC36A1 or SLC7A10 or SLC7A1 or SLC43A1 or SLC7A7 or SLC7A3 or SLC43A2
   Evidence: PMID 12930836, 16288981, 911815, 10049700, 10574970, 11389679, 11557028, 11564694, 12824232, 14574404
   MetaNetX MNXR104852

1321. MAR05509
   serine [cytosol] + threonine [extracellular] ⇌ serine [extracellular] + threonine [cytosol]
   Genes: SLC7A5
   Evidence: PMID 14770309, 14770310
   MetaNetX MNXR105548

1322. MAR05079
   serine [extracellular] → serine [cytosol]
   Genes: (SLC7A8 and SLC3A2) or SLC7A2 or SLC7A5 or SLC36A1 or SLC7A10 or SLC7A1 or SLC43A1 or SLC7A7 or SLC7A3 or SLC43A2
   Evidence: PMID 12930836, 16288981, 911815, 10049700, 10574970, 11389679, 11557028, 11564694, 12824232, 14574404
   MetaNetX MNXR104354

1323. MAR05501
   serine [cytosol] + tryptophan [extracellular] ⇌ serine [extracellular] + tryptophan [cytosol]
   Genes: SLC7A5
   Evidence: PMID 14770309, 14770310
   MetaNetX MNXR105540

1324. MAR05503
   serine [cytosol] + tyrosine [extracellular] ⇌ serine [extracellular] + tyrosine [cytosol]
   Genes: SLC7A5
   Evidence: PMID 14770309, 14770310
   MetaNetX MNXR105542

1325. MAR05508
   serine [cytosol] + valine [extracellular] ⇌ serine [extracellular] + valine [cytosol]
   Genes: SLC7A5
   Evidence: PMID 14770309, 14770310
   MetaNetX MNXR105547

1326. MAR05636
   Na+ [extracellular] + serine [extracellular] + tryptophan [cytosol] → Na+ [cytosol] + serine [cytosol] + tryptophan [extracellular]
   Genes: SLC7A6 or SLC7A5
   Evidence: PMID 14770309, 14770310
   MetaNetX MNXR105651

1327. MAR05665
   Na+ [extracellular] + serine [cytosol] + tryptophan [extracellular] → Na+ [cytosol] + serine [extracellular] + tryptophan [cytosol]
   Genes: SLC7A6 or SLC7A5
   Evidence: PMID 14770309, 14770310
   MetaNetX MNXR105677

1328. MAR05638
   Na+ [extracellular] + serine [extracellular] + tyrosine [cytosol] → Na+ [cytosol] + serine [cytosol] + tyrosine [extracellular]
   Genes: SLC7A6 or SLC7A5
   Evidence: PMID 14770309, 14770310
   MetaNetX MNXR105653

1329. MAR05695
   Na+ [extracellular] + serine [cytosol] + tyrosine [extracellular] → Na+ [cytosol] + serine [extracellular] + tyrosine [cytosol]
   Genes: SLC7A6
   Evidence: PMID 14770309, 14770310
   MetaNetX MNXR105707

1330. MAR05643
   Na+ [extracellular] + serine [extracellular] + valine [cytosol] → Na+ [cytosol] + serine [cytosol] + valine [extracellular]
   Genes: SLC7A6 or SLC7A5
   Evidence: PMID 14770309, 14770310
   MetaNetX MNXR105656

1331. MAR05770
   Na+ [extracellular] + serine [cytosol] + valine [extracellular] → Na+ [cytosol] + serine [extracellular] + valine [cytosol]
   Genes: SLC7A6
   Evidence: PMID 14770309, 14770310
   MetaNetX MNXR105772

1332. MAR05644
   Na+ [extracellular] + serine [extracellular] + threonine [cytosol] → Na+ [cytosol] + serine [cytosol] + threonine [extracellular]
   Genes: SLC7A6 or SLC1A5 or SLC1A4
   Evidence: PMID 14770309, 14770310
   MetaNetX MNXR104349

1333. MAR05785
   Na+ [extracellular] + serine [cytosol] + threonine [extracellular] → Na+ [cytosol] + serine [extracellular] + threonine [cytosol]
   Genes: SLC7A6 or SLC1A5 or SLC1A4
   Evidence: PMID 14770309, 14770310
   MetaNetX MNXR104847

1334. MAR06374
   H+ [extracellular] + serine [extracellular] → H+ [cytosol] + serine [cytosol]
   Genes: SLC36A1 or SLC36A4 or SLC36A3 or SLC36A2
   Evidence: PMID 12748860
   MetaNetX MNXR104352

1335. MAR08687
   cystine [extracellular] + serine [cytosol] → cystine [cytosol] + serine [extracellular]
   Genes: SLC7A9 and SLC7A6 and SLC3A1
   MetaNetX MNXR97039

1336. MAR06375
   Na+ [extracellular] + serine [extracellular] → Na+ [cytosol] + serine [cytosol]
   Genes: SLC6A15 or SLC38A1 or SLC38A2 or SLC38A4 or SLC6A19 or SLC6A14
   Evidence: PMID 12845534, 10823827, 11452978, 15632147
   MetaNetX MNXR104346

1337. MAR05114
   serine [cytosol] → serine [mitochondria]
   Genes: SFXN1 or SFXN3
   Evidence: PMID 30442778
   MetaNetX MNXR104354

1338. MAR04468
   serine [cytosol] ⇌ serine [peroxisome]
   MetaNetX MNXR104354

1339. MAR06381
   H+ [cytosol] + Na+ [extracellular] + serine [extracellular] → H+ [extracellular] + Na+ [cytosol] + serine [cytosol]
   Genes: SLC38A5 or SLC38A1 or SLC38A2 or SLC38A4 or SLC6A14
   Evidence: PMID 12845534
   MetaNetX MNXR104346

1340. MAR08735
   H+ [cytosol] + 2 Na+ [extracellular] + serine [extracellular] → H+ [extracellular] + 2 Na+ [cytosol] + serine [cytosol]
   Genes: SLC38A5
   MetaNetX MNXR104353

1341. MAR09600
   chloride [extracellular] + 2 Na+ [extracellular] + serine [extracellular] → chloride [cytosol] + 2 Na+ [cytosol] + serine [cytosol]
   Genes: SLC6A9 or SLC6A14

1342. Serine Transport by B0At3 (MAR09904)
   chloride [extracellular] + Na+ [extracellular] + serine [extracellular] → chloride [cytosol] + Na+ [cytosol] + serine [cytosol]
   Genes: CLTRN and SLC6A18

1343. MAR05530
   threonine [cytosol] + tryptophan [extracellular] ⇌ threonine [extracellular] + tryptophan [cytosol]
   Genes: SLC7A5 or ABCA1
   Evidence: PMID 14770309, 14770310
   MetaNetX MNXR105568

1344. MAR05326
   Na+ [extracellular] + threonine [extracellular] → Na+ [cytosol] + threonine [cytosol]
   Genes: SLC6A15 or SLC38A1 or SLC38A2 or SLC38A4 or SLC6A14
   Evidence: PMID 12845534, 10823827, 11452978, 15632147
   MetaNetX MNXR104842

1345. MAR05547
   threonine [cytosol] + tyrosine [extracellular] ⇌ threonine [extracellular] + tyrosine [cytosol]
   Genes: SLC7A5 or SLC4A5
   Evidence: PMID 14770309, 14770310
   MetaNetX MNXR105578

1346. MAR05572
   threonine [cytosol] + valine [extracellular] ⇌ threonine [extracellular] + valine [cytosol]
   Genes: SLC7A5
   Evidence: PMID 14770309, 14770310
   MetaNetX MNXR105601

1347. MAR05787
   Na+ [extracellular] + threonine [extracellular] + tryptophan [cytosol] → Na+ [cytosol] + threonine [cytosol] + tryptophan [extracellular]
   Genes: SLC7A6
   Evidence: PMID 14770309, 14770310
   MetaNetX MNXR105786

1348. MAR05674
   Na+ [extracellular] + threonine [cytosol] + tryptophan [extracellular] → Na+ [cytosol] + threonine [extracellular] + tryptophan [cytosol]
   Genes: SLC7A6 or SLC7A5
   Evidence: PMID 14770309, 14770310
   MetaNetX MNXR105686

1349. MAR05789
   Na+ [extracellular] + threonine [extracellular] + tyrosine [cytosol] → Na+ [cytosol] + threonine [cytosol] + tyrosine [extracellular]
   Genes: SLC7A6
   Evidence: PMID 14770309, 14770310
   MetaNetX MNXR105788

1350. MAR05704
   Na+ [extracellular] + threonine [cytosol] + tyrosine [extracellular] → Na+ [cytosol] + threonine [extracellular] + tyrosine [cytosol]
   Genes: SLC7A6
   Evidence: PMID 14770309, 14770310
   MetaNetX MNXR105716

1351. MAR05792
   Na+ [extracellular] + proline [cytosol] + threonine [extracellular] → Na+ [cytosol] + proline [extracellular] + threonine [cytosol]
   Genes: SLC7A6
   Evidence: PMID 14770309, 14770310
   MetaNetX MNXR105790

1352. MAR05742
   Na+ [extracellular] + proline [extracellular] + tryptophan [cytosol] → Na+ [cytosol] + proline [cytosol] + tryptophan [extracellular]
   Genes: SLC7A6
   Evidence: PMID 14770309, 14770310
   MetaNetX MNXR105749

1353. MAR05671
   Na+ [extracellular] + proline [cytosol] + tryptophan [extracellular] → Na+ [cytosol] + proline [extracellular] + tryptophan [cytosol]
   Genes: SLC7A6 or SLC7A5
   Evidence: PMID 14770309, 14770310
   MetaNetX MNXR105683

1354. MAR05744
   Na+ [extracellular] + proline [extracellular] + tyrosine [cytosol] → Na+ [cytosol] + proline [cytosol] + tyrosine [extracellular]
   Genes: SLC7A6
   Evidence: PMID 14770309, 14770310
   MetaNetX MNXR105751

1355. MAR05701
   Na+ [extracellular] + proline [cytosol] + tyrosine [extracellular] → Na+ [cytosol] + proline [extracellular] + tyrosine [cytosol]
   Genes: SLC7A6
   Evidence: PMID 14770309, 14770310
   MetaNetX MNXR105713

1356. MAR05748
   Na+ [extracellular] + proline [extracellular] + valine [cytosol] → Na+ [cytosol] + proline [cytosol] + valine [extracellular]
   Genes: SLC7A6
   Evidence: PMID 14770309, 14770310
   MetaNetX MNXR105755

1357. MAR05777
   Na+ [extracellular] + proline [cytosol] + valine [extracellular] → Na+ [cytosol] + proline [extracellular] + valine [cytosol]
   Genes: SLC7A6
   Evidence: PMID 14770309, 14770310
   MetaNetX MNXR105779

1358. MAR05749
   Na+ [extracellular] + proline [extracellular] + threonine [cytosol] → Na+ [cytosol] + proline [cytosol] + threonine [extracellular]
   Genes: SLC7A6
   Evidence: PMID 14770309, 14770310
   MetaNetX MNXR105756

1359. MAR04963
   glutamate [mitochondria] + proline [cytosol] → glutamate [cytosol] + proline [mitochondria]
   Evidence: PMID 11004451, 8898903
   MetaNetX MNXR105403

1360. MAR04931
   cystine [extracellular] + glutamate [cytosol] → cystine [cytosol] + glutamate [extracellular]
   Genes: SLC7A11 and SLC3A2
   Evidence: PMID 14770309, 14770310
   MetaNetX MNXR97013

1361. MAR04932
   glutamate [extracellular] + H+ [extracellular] + K+ [cytosol] + 3 Na+ [extracellular] → glutamate [cytosol] + H+ [cytosol] + K+ [extracellular] + 3 Na+ [cytosol]
   Genes: SLC1A3 or SLC1A6 or SLC1A1 or SLC1A2 or SLC1A7
   Evidence: PMID 14530974
   MetaNetX MNXR100302

1362. MAR05332
   ATP [cytosol] + glutamate [cytosol] + H2O [cytosol] → ADP [cytosol] + glutamate [extracellular] + H+ [cytosol] + Pi [cytosol]
   Genes: SLC17A6 or SLC17A7 or SLC17A8
   MetaNetX MNXR100297

1363. MAR05330
   glutamate [extracellular] + Na+ [extracellular] → glutamate [cytosol] + Na+ [cytosol]
   Genes: SLC1A3 or SLC1A6 or SLC1A1 or SLC1A2 or SLC1A7 or SLC6A19 or SLC25A20
   Evidence: PMID 10823827
   MetaNetX MNXR100285

1364. MAR03825
   aspartate [mitochondria] + glutamate [cytosol] + H+ [inner mitochondria] → aspartate [cytosol] + glutamate [mitochondria] + H+ [mitochondria]
   Genes: SLC25A13 or SLC25A12
   Evidence: PMID 14598172, 18406340
   MetaNetX MNXR96084

1365. MAR09737
   aspartate [cytosol] → aspartate [extracellular]

1366. MAR05328
   aspartate [extracellular] + Na+ [extracellular] → aspartate [cytosol] + Na+ [cytosol]
   Genes: SLC1A3 or SLC1A6 or SLC1A1 or SLC1A2 or SLC25A20
   Evidence: PMID 10823827
   MetaNetX MNXR96086

1367. MAR03863
   3-sulfinoalanine [cytosol] + aspartate [mitochondria] ⇌ 3-sulfinoalanine [mitochondria] + aspartate [cytosol]
   Genes: SLC25A13 or SLC25A12
   MetaNetX MNXR94977

1368. MAR03864
   3-sulfinoalanine [mitochondria] + glutamate [cytosol] + H+ [inner mitochondria] → 3-sulfinoalanine [cytosol] + glutamate [mitochondria] + H+ [mitochondria]
   Genes: SLC25A13 or SLC25A12

1369. MAR05447
   aspartate [extracellular] + H+ [extracellular] + K+ [cytosol] + 3 Na+ [extracellular] → aspartate [cytosol] + H+ [cytosol] + K+ [extracellular] + 3 Na+ [cytosol]
   Genes: SLC1A3 or SLC1A6 or SLC1A1 or SLC1A2 or SLC1A7
   Evidence: PMID 14530974
   MetaNetX MNXR96108

1370. Aspartate Intake by System Asct-1 Transporter (MAR07811)
   aspartate [extracellular] + Na+ [extracellular] + proline [cytosol] → aspartate [cytosol] + Na+ [cytosol] + proline [extracellular]
   Genes: SLC1A4
   Evidence: PMID 14502423, 11824937
   MetaNetX MNXR96096

1371. MAR06373
   H+ [extracellular] + proline [extracellular] → H+ [cytosol] + proline [cytosol]
   Genes: SLC36A1 or SLC36A4 or SLC36A3 or SLC36A2
   Evidence: PMID 12748860
   MetaNetX MNXR103211

1372. MAR05125
   proline [cytosol] + H+ [inner mitochondria] → H+ [mitochondria] + proline [mitochondria]
   Evidence: PMID 11004451
   MetaNetX MNXR103213

1373. MAR05126
   proline [mitochondria] + H+ [inner mitochondria] → H+ [mitochondria] + proline [cytosol]
   MetaNetX MNXR103213

1374. Transport of L-Proline   via Proton Symport, Reversible, Lysosomal (MAR01650), EC 1.14.11.2
   H+ [lysosome] + proline [lysosome] ⇌ H+ [cytosol] + proline [cytosol]
   Genes: SLC36A1
   Evidence: PMID 11390972, 11959859
   MetaNetX MNXR103211

1375. Transport of L-Proline, Mitochondrial (MAR01654), EC 1.5.99.8
   proline [cytosol] → proline [mitochondria]
   MetaNetX MNXR103213

1376. Glutamate Intake by System Asct-1 Transporter (MAR08972)
   glutamate [extracellular] + Na+ [extracellular] + proline [cytosol] → glutamate [cytosol] + Na+ [cytosol] + proline [extracellular]
   Genes: SLC1A4
   Evidence: PMID 14502423, 11824937
   MetaNetX MNXR100286

1377. MAR05122
   glutamate [cytosol] + H+ [cytosol] → glutamate [mitochondria] + H+ [mitochondria]
   Genes: SLC25A22 or SLC25A18
   Evidence: PMID 14598172, 8132483
   MetaNetX MNXR100300

1378. MAR08888
   glutamate [cytosol] ⇌ glutamate [endoplasmic reticulum]
   MetaNetX MNXR100301

1379. Orotate-Glutamate Antiport (MAR09031), EC 3.1.1.31
   glutamate [cytosol] + orotate [extracellular] ⇌ glutamate [extracellular] + orotate [cytosol]
   Genes: SLC22A7
   MetaNetX MNXR102228

1380. Glutamate Transport by B0At3 (MAR09888)
   chloride [extracellular] + glutamate [extracellular] + Na+ [extracellular] → chloride [cytosol] + glutamate [cytosol] + Na+ [cytosol]
   Genes: CLTRN and SLC6A18

1381. MAR04875
   orotate [cytosol] ⇌ orotate [extracellular]
   Evidence: PMID 7419607
   MetaNetX MNXR102230

1382. Orotate Transporter (MAR11315)
   H+ [extracellular] + orotate [extracellular] → H+ [cytosol] + orotate [cytosol]
   Evidence: PMID 21749716
   MetaNetX MNXR102227

1383. MAR08938
   2 Na+ [extracellular] + proline [extracellular] → 2 Na+ [cytosol] + proline [cytosol]
   Genes: SLC6A7

1384. MAR09617
   chloride [extracellular] + Na+ [extracellular] + proline [extracellular] → chloride [cytosol] + Na+ [cytosol] + proline [cytosol]
   Genes: SLC6A7

1385. Transport of L-Proline by the Apical Imino Amino Acid Transporters (MAR07194)
   chloride [extracellular] + 2 Na+ [extracellular] + proline [extracellular] → chloride [cytosol] + 2 Na+ [cytosol] + proline [cytosol]
   Genes: CLTRN and SLC6A20
   Evidence: PMID 19657969, 15632147, 18195088, 18400692
   MetaNetX MNXR103192

1386. MAR05794
   Na+ [extracellular] + threonine [extracellular] + valine [cytosol] → Na+ [cytosol] + threonine [cytosol] + valine [extracellular]
   Genes: SLC7A6
   Evidence: PMID 14770309, 14770310
   MetaNetX MNXR105791

1387. MAR05779
   Na+ [extracellular] + threonine [cytosol] + valine [extracellular] → Na+ [cytosol] + threonine [extracellular] + valine [cytosol]
   Genes: SLC7A6
   Evidence: PMID 14770309, 14770310
   MetaNetX MNXR105781

1388. Transport of L-Threonine by Atb0 Transporter (MAR07593)
   chloride [extracellular] + 2 Na+ [extracellular] + threonine [extracellular] → chloride [cytosol] + 2 Na+ [cytosol] + threonine [cytosol]
   Genes: SLC6A14
   Evidence: PMID 18195088
   MetaNetX MNXR104837

1389. MAR05952
   ornithine [extracellular] + threonine [cytosol] → ornithine [cytosol] + threonine [extracellular]
   Genes: SLC7A9 and SLC7A6 and SLC3A1
   Evidence: PMID 14770309, 14770310
   MetaNetX MNXR105946

1390. MAR05117
   threonine [cytosol] → threonine [mitochondria]
   Evidence: PMID 911815, 12930836, 16288981
   MetaNetX MNXR104852

1391. MAR05089
   valine [cytosol] ⇌ valine [extracellular]
   Genes: (SLC7A8 and SLC3A2) or SLC7A2 or SLC7A5 or SLC36A1 or SLC7A1 or SLC43A1 or SLC7A7 or SLC7A3 or SLC43A2
   Evidence: PMID 12930836, 16288981, 911815, 10049700, 10574970, 11389679, 11557028, 11564694, 12824232, 14574404
   MetaNetX MNXR105190

1392. MAR05314
   Na+ [extracellular] + valine [extracellular] → Na+ [cytosol] + valine [cytosol]
   Genes: SLC6A15 or SLC6A19 or SLC6A14
   Evidence: PMID 12930836, 17322374
   MetaNetX MNXR105189

1393. MAR05529
   tryptophan [cytosol] + valine [extracellular] ⇌ tryptophan [extracellular] + valine [cytosol]
   Genes: SLC7A5 or ABCA1
   Evidence: PMID 14770309, 14770310
   MetaNetX MNXR105567

1394. MAR05080
   tryptophan [cytosol] ⇌ tryptophan [extracellular]
   Genes: (SLC7A8 and SLC3A2) or SLC7A2 or SLC7A5 or SLC16A10 or SLC36A1 or SLC7A1 or SLC43A1 or SLC7A7 or SLC7A3 or SLC43A2
   Evidence: PMID 12930836, 16288981, 911815, 10049700, 10574970, 11389679, 11557028, 11564694, 12824232, 14574404
   MetaNetX MNXR104949

1395. MAR05317
   Na+ [extracellular] + tryptophan [extracellular] → Na+ [cytosol] + tryptophan [cytosol]
   Genes: SLC6A19 or SLC6A14
   MetaNetX MNXR104951

1396. MAR05524
   tryptophan [cytosol] + tyrosine [extracellular] ⇌ tryptophan [extracellular] + tyrosine [cytosol]
   Genes: SLC7A5
   Evidence: PMID 14770309, 14770310
   MetaNetX MNXR105562

1397. MAR05668
   Na+ [extracellular] + tryptophan [extracellular] + tyrosine [cytosol] → Na+ [cytosol] + tryptophan [cytosol] + tyrosine [extracellular]
   Genes: SLC7A6 or SLC7A5
   Evidence: PMID 14770309, 14770310
   MetaNetX MNXR105680

1398. MAR05697
   Na+ [extracellular] + tryptophan [cytosol] + tyrosine [extracellular] → Na+ [cytosol] + tryptophan [extracellular] + tyrosine [cytosol]
   Genes: SLC7A6
   Evidence: PMID 14770309, 14770310
   MetaNetX MNXR105709

1399. MAR05673
   Na+ [extracellular] + tryptophan [extracellular] + valine [cytosol] → Na+ [cytosol] + tryptophan [cytosol] + valine [extracellular]
   Genes: SLC7A6 or SLC7A5
   Evidence: PMID 14770309, 14770310
   MetaNetX MNXR105685

1400. MAR05772
   Na+ [extracellular] + tryptophan [cytosol] + valine [extracellular] → Na+ [cytosol] + tryptophan [extracellular] + valine [cytosol]
   Genes: SLC7A6
   Evidence: PMID 14770309, 14770310
   MetaNetX MNXR105774

1401. Transport of L-Tryptophan by Atb0 Transporter (MAR07595)
   chloride [extracellular] + 2 Na+ [extracellular] + tryptophan [extracellular] → chloride [cytosol] + 2 Na+ [cytosol] + tryptophan [cytosol]
   Genes: SLC6A14
   Evidence: PMID 18195088
   MetaNetX MNXR104942

1402. Transport of 3-Hydroxy-L-Kynurenine (MAR09736)
   tryptophan [cytosol] + 3-hydroxy-L-kynurenine [extracellular] ⇌ 3-hydroxy-L-kynurenine [cytosol] + tryptophan [extracellular]
   Genes: SLC7A5

1403. Tyrptophan Transport by B0At3 (MAR09907)
   chloride [extracellular] + Na+ [extracellular] + tryptophan [extracellular] → chloride [cytosol] + Na+ [cytosol] + tryptophan [cytosol]
   Genes: CLTRN and SLC6A18

1404. MAR05546
   tyrosine [cytosol] + valine [extracellular] ⇌ tyrosine [extracellular] + valine [cytosol]
   Genes: SLC7A5
   Evidence: PMID 14770309, 14770310
   MetaNetX MNXR105577

1405. MAR05074
   tyrosine [cytosol] ⇌ tyrosine [extracellular]
   Genes: (SLC7A8 and SLC3A2) or SLC7A2 or SLC7A5 or SLC16A10 or SLC36A1 or SLC7A1 or SLC43A1 or SLC7A7 or SLC7A3 or SLC43A2
   Evidence: PMID 12930836, 16288981, 911815, 10049700, 10574970, 11389679, 11557028, 11564694, 12824232, 14574404
   MetaNetX MNXR105002

1406. MAR05318
   Na+ [extracellular] + tyrosine [extracellular] → Na+ [cytosol] + tyrosine [cytosol]
   Genes: SLC6A19 or SLC6A14
   MetaNetX MNXR105004

1407. MAR05774
   Na+ [extracellular] + tyrosine [cytosol] + valine [extracellular] → Na+ [cytosol] + tyrosine [extracellular] + valine [cytosol]
   Genes: SLC7A6
   Evidence: PMID 14770309, 14770310
   MetaNetX MNXR105776

1408. MAR05703
   Na+ [extracellular] + tyrosine [extracellular] + valine [cytosol] → Na+ [cytosol] + tyrosine [cytosol] + valine [extracellular]
   Genes: SLC7A6
   Evidence: PMID 14770309, 14770310
   MetaNetX MNXR105715

1409. MAR05099
   tyrosine [cytosol] + H+ [inner mitochondria] → H+ [mitochondria] + tyrosine [mitochondria]
   Evidence: PMID 12930836, 16288981, 911815, 10049700, 10574970, 11389679, 11557028, 11564694, 12824232, 14574404
   MetaNetX MNXR105002

1410. Vesicular Transport (MAR02299)
   tyrosine [cytosol] → tyrosine [mitochondria]
   Evidence: PMID 10049700, 10574970, 11389679, 11557028, 11564694, 12824232, 12930836, 14574404, 16288981, 911815
   MetaNetX MNXR105002

1411. MAR09598
   chloride [extracellular] + 2 Na+ [extracellular] + valine [extracellular] → chloride [cytosol] + 2 Na+ [cytosol] + valine [cytosol]
   Genes: SLC6A9 or SLC6A14

1412. MAR05951
   ornithine [extracellular] + valine [cytosol] → ornithine [cytosol] + valine [extracellular]
   Genes: SLC7A9 and SLC7A6 and SLC3A1
   Evidence: PMID 14770309, 14770310
   MetaNetX MNXR105945

1413. Valine Transport by B0At3 (MAR09909)
   chloride [extracellular] + Na+ [extracellular] + valine [extracellular] → chloride [cytosol] + Na+ [cytosol] + valine [cytosol]
   Genes: CLTRN and SLC6A18

1414. MAR05118
   valine [cytosol] + H+ [inner mitochondria] → H+ [mitochondria] + valine [mitochondria]
   MetaNetX MNXR105190

1415. Valine Reversible Mitochondrial Transport (MAR01821)
   valine [cytosol] ⇌ valine [mitochondria]
   Evidence: PMID 11004451
   MetaNetX MNXR105190

1416. Transport of L-Tyrosine by Atb0 Transporter (MAR07657)
   chloride [extracellular] + 2 Na+ [extracellular] + tyrosine [extracellular] → chloride [cytosol] + 2 Na+ [cytosol] + tyrosine [cytosol]
   Genes: SLC6A14
   Evidence: PMID 18195088
   MetaNetX MNXR104989

1417. Tyrosine Transport by B0At3 (MAR09908)
   chloride [extracellular] + Na+ [extracellular] + tyrosine [extracellular] → chloride [cytosol] + Na+ [cytosol] + tyrosine [cytosol]
   Genes: CLTRN and SLC6A18

1418. MAR09597
   chloride [extracellular] + methionine [extracellular] + 2 Na+ [extracellular] → chloride [cytosol] + methionine [cytosol] + 2 Na+ [cytosol]
   Genes: SLC6A9 or SLC6A14

1419. Methionine Transport by B0At3 (MAR09895)
   chloride [extracellular] + methionine [extracellular] + Na+ [extracellular] → chloride [cytosol] + methionine [cytosol] + Na+ [cytosol]
   Genes: CLTRN and SLC6A18

1420. Transport of L-Phenylalanine by Atb0 Transporter (MAR07179)
   chloride [extracellular] + 2 Na+ [extracellular] + phenylalanine [extracellular] → chloride [cytosol] + 2 Na+ [cytosol] + phenylalanine [cytosol]
   Genes: SLC6A14
   Evidence: PMID 18195088
   MetaNetX MNXR102623

1421. MAR05115
   phenylalanine [cytosol] + H+ [inner mitochondria] → H+ [mitochondria] + phenylalanine [mitochondria]
   MetaNetX MNXR102635

1422. MAR05116
   phenylalanine [mitochondria] + H+ [inner mitochondria] → H+ [mitochondria] + phenylalanine [cytosol]
   MetaNetX MNXR105473

1423. Transport of Methyl-Histidine by System L Transport (Lat2) (MAR09975), EC 3.1.1.4
   phenylalanine [cytosol] + 3-Methylhistidine [extracellular] ⇌ phenylalanine [extracellular] + 3-Methylhistidine [cytosol]
   Evidence: PMID 2506342

1424. Transport of Phenylalanine by Y+Lat1 Or Y+Lat2 with Symport of H (MAR07189)
   arginine [cytosol] + H+ [extracellular] + phenylalanine [extracellular] → arginine [extracellular] + H+ [cytosol] + phenylalanine [cytosol]
   Genes: (SLC7A6 and SLC3A2) or (SLC7A7 and SLC3A2)
   Evidence: PMID 11546643, 18195088
   MetaNetX MNXR102638

1425. Phenylalanine Transport by B0At3 (MAR09898)
   chloride [extracellular] + Na+ [extracellular] + phenylalanine [extracellular] → chloride [cytosol] + Na+ [cytosol] + phenylalanine [cytosol]
   Genes: CLTRN and SLC6A18

1426. Transport of Methyl-Histidine by System N Transport (MAR09973), EC 3.1.1.4
   Na+ [cytosol] + 3-Methylhistidine [cytosol] ⇌ Na+ [extracellular] + 3-Methylhistidine [extracellular]
   Evidence: PMID 2506342

1427. Transport of Methyl-Histidine by System L Transport (Lat1) (MAR09974), EC 3.1.1.4
   leucine [cytosol] + 3-Methylhistidine [extracellular] ⇌ leucine [extracellular] + 3-Methylhistidine [cytosol]
   Evidence: PMID 2506342

1428. Leucine Transport by B0At3 (MAR09892)
   chloride [extracellular] + leucine [extracellular] + Na+ [extracellular] → chloride [cytosol] + leucine [cytosol] + Na+ [cytosol]
   Genes: CLTRN and SLC6A18

1429. Hydrolysis of Leucylleucine (MAR07149)
   H2O + Leucylleucine ⇌ 2 leucine  (cytosol)
   Genes: LAP3
   Evidence: PMID 1908238, 1931152
   MetaNetX MNXR101050

1430. Transport of 3-O-Methyldopa (MAR10162)
   leucine [cytosol] + 3-O-methyldopa [extracellular] ⇌ 3-O-methyldopa [cytosol] + leucine [extracellular]
   Evidence: PMID 2095572

1431. Transport of 3-Methoxy-Tyrosine into Mitochondrial (MAR11469)
   3-O-methyldopa [cytosol] → 3-O-methyldopa [mitochondria]

1432. MAR06321
   H+ [cytosol] + lysine [mitochondria] → H+ [mitochondria] + lysine [cytosol]
   Genes: SLC25A15 or SLC25A2
   Evidence: PMID 14598172, 8132483
   MetaNetX MNXR101267

1433. MAR08917
   lysine [extracellular] + Na+ [extracellular] → lysine [cytosol] + Na+ [cytosol]
   Genes: SLC22A5 or SLC6A14
   MetaNetX MNXR101268

1434. MAR09596
   chloride [extracellular] + lysine [extracellular] + 2 Na+ [extracellular] → chloride [cytosol] + lysine [cytosol] + 2 Na+ [cytosol]
   Genes: SLC6A9 or SLC6A14

1435. MAR06325
   histidine [cytosol] + H+ [inner mitochondria] → H+ [mitochondria] + histidine [mitochondria]
   Genes: SLC25A2
   MetaNetX MNXR100645

1436. MAR06326
   histidine [mitochondria] + H+ [inner mitochondria] → H+ [mitochondria] + histidine [cytosol]
   Genes: SLC25A2
   Evidence: PMID 14598172, 8132483
   MetaNetX MNXR100647

1437. MAR06384
   H+ [cytosol] + histidine [extracellular] + Na+ [extracellular] → H+ [extracellular] + histidine [cytosol] + Na+ [cytosol]
   Genes: SLC38A5 or SLC38A2 or SLC6A14
   Evidence: PMID 12845534
   MetaNetX MNXR100646

1438. MAR09593
   chloride [extracellular] + histidine [extracellular] + 2 Na+ [extracellular] → chloride [cytosol] + histidine [cytosol] + 2 Na+ [cytosol]
   Genes: SLC6A9 or SLC6A14

1439. MAR06379
   homoserine [extracellular] + Na+ [extracellular] → homoserine [cytosol] + Na+ [cytosol]
   Genes: SLC7A2 or SLC7A1 or SLC7A3
   Evidence: PMID 12845534, 10823827, 11452978, 15632147
   MetaNetX MNXR100677

1440. Transport of L-Homoserine, Mitochondrial (MAR11362)
   homoserine [mitochondria] ⇌ homoserine [cytosol]

1441. MAR06383
   H+ [cytosol] + homoserine [extracellular] + Na+ [extracellular] → H+ [extracellular] + homoserine [cytosol] + Na+ [cytosol]
   Genes: SLC7A2 or SLC7A1 or SLC7A3
   Evidence: PMID 12845534
   MetaNetX MNXR100677

1442. MAR04982
   sarcosine [cytosol] ⇌ sarcosine [extracellular]
   Evidence: PMID 11004451, 4684694, 5096515, 7388024
   MetaNetX MNXR104273